lane122s000603_bin.2.s (franciscozorrilla/soil_auxo): Cofactor and Prosthetic Group Metabolism
Organism: an organism or community that the file does not name
3 reactions and 2 genes.
The model file names no subsystems; reactions are grouped by the subsystem or pathway that their identifiers have in BiGG, VMH, KEGG or MetaCyc, so a group may be only a fragment of its pathway.

reaction | equation | compartment | EC | gene rule | PMID
CDPMEK_1: 4-(cytidine 5'-diphospho)-2-C-methyl-D-erythritol kinase | 4-(cytidine 5'-diphospho)-2-C-methyl-D-erythritol + ATP => 2-phospho-4-(cytidine 5'-diphospho)-2-C-methyl-D-erythritol + ADP + H+ | cytosol | - | - | -
HPPK2_1: 6-hydroxymethyl-dihydropterin pyrophosphokinase | 6-hydroxymethyl dihydropterin + ATP => 6-hydroxymethyl-dihydropterin pyrophosphate + AMP + H+ | cytosol | - | - | -
THIORDXi: Hydrogen peroxide reductase (thioredoxin) | Hydrogen peroxide + Reduced thioredoxin => 2 H2O + Oxidized thioredoxin | cytosol | 1.11.1.15, 1.11.1.16 | NODE_58_length_13251_cov_2_085547_2 or (NODE_258_length_4830_cov_2_909110_4 and NODE_58_length_13251_cov_2_085547_2) | -